One subsystem of Lactobacillus rhamnosus strain 116 (Tjmoutinho/Lactobacillus), a genome-scale metabolic model of Lacticaseibacillus rhamnosus: 3 reactions and 1 gene.
The model file names no subsystems; reactions are grouped by the subsystem or pathway that their identifiers have in BiGG, VMH, KEGG or MetaCyc, so a group may be only a fragment of its pathway.

reaction | equation | compartment | EC | gene rule | PMID
rxn07875 | H2O + NAD + Geranial <=> NADH + 2 H+ + Geranic acid | cytosol | 1.2.1.-, 1.2.1.86 | 47715__SBML_DOTWSBML_DOT__peg_._302 | -
rxn07876 | H2O + NAD + (R)-(+)-Citronellal <=> NADH + 2 H+ + Citronellate | cytosol | 1.2.1.- | 47715__SBML_DOTWSBML_DOT__peg_._302 | -
rxn07885 | H2O + NAD + (S)-(-)-Citronellal <=> NADH + 2 H+ + Citronellate | cytosol | 1.2.1.- | 47715__SBML_DOTWSBML_DOT__peg_._302 | -

Subsystem: Geraniol degradation